Path2Models BMID000000140421: Fructose and mannose metabolism
Organism: Acidithiobacillus ferrooxidans (strain ATCC 53993)
15 reactions and 25 genes.
The model assigns no subsystems; reactions are grouped by the KEGG pathway of their KEGG reaction, so a group may be only a fragment of its pathway. Arrows are two-way because the pipeline did not curate directions.

1. D-fructose-1,6-bisphosphate D-glyceraldehyde-3-phosphate-lyase (glycerone-phosphate-forming), EC 4.1.2.13
   D-fructofuranose 1,6-bisphosphate(4-) <=> D-glyceraldehyde 3-phosphate + glycerone phosphate  (intracellular)
   Genes: Lferr_1374 or Lferr_1479 or Lferr_2849 or MetaCyc_GHE0_1504_MONOMER or MetaCyc_GHE0_2904_MONOMER

2. D-glyceraldehyde-3-phosphate aldose-ketose-isomerase, EC 5.3.1.1
   glycerone phosphate <=> D-glyceraldehyde 3-phosphate  (intracellular)
   Genes: Lferr_2259 or MetaCyc_GHE0_2304_MONOMER

3. D-Fructose 1-phosphate D-glyceraldehyde-3-phosphate-lyase, EC 4.1.2.13
   D-glyceraldehyde + glycerone phosphate <=> D-fructofuranose 1-phosphate(2-)  (intracellular)
   Genes: Lferr_1374 or Lferr_1479 or Lferr_2849 or MetaCyc_GHE0_1504_MONOMER or MetaCyc_GHE0_2904_MONOMER

4. ATP:D-fructose-1-phosphate 6-phosphotransferase, EC 2.7.1.56
   H(+) + D-fructofuranose 1,6-bisphosphate(4-) + ADP <=> ATP + D-fructofuranose 1-phosphate(2-)  (intracellular)
   Genes: MetaCyc_GHE0_1507_MONOMER

5. ATP:D-fructose-6-phosphate 1-phosphotransferase, EC 2.7.1.11
   H(+) + D-fructofuranose 1,6-bisphosphate(4-) + ADP <=> ATP + beta-D-fructofuranose 6-phosphate(2-)  (intracellular)
   Genes: Lferr_1482 or Lferr_0368 or Lferr_2854 or MetaCyc_GHE0_1507_MONOMER

6. D-Fructose-1,6-bisphosphate 1-phosphohydrolase, EC 3.1.3.11
   H2O + D-fructofuranose 1,6-bisphosphate(4-) <=> beta-D-fructofuranose 6-phosphate(2-) + phosphate  (intracellular)
   Genes: Lferr_0368 or Lferr_2854 or Lferr_1482 or MetaCyc_GHE0_370_MONOMER or MetaCyc_GHE0_2909_MONOMER

7. ATP:D-fructose 6-phosphotransferase, EC 2.7.1.1, 2.7.1.4
   H(+) + ADP + beta-D-fructofuranose 6-phosphate(2-) <=> beta-D-fructofuranose + ATP  (intracellular)
   Genes: Lferr_1266

8. D-mannose-6-phosphate aldose-ketose-isomerase, EC 5.3.1.8
   beta-D-fructofuranose 6-phosphate(2-) <=> D-mannopyranose 6-phosphate(2-)  (intracellular)
   Genes: Lferr_2573 or Lferr_2891 or MetaCyc_GHE0_2946_MONOMER

9. D-mannose 6-phosphate 1,6-phosphomutase, EC 5.4.2.8
   alpha-D-mannose 1-phosphate(2-) <=> D-mannopyranose 6-phosphate(2-)  (intracellular)
   Genes: Lferr_1061 or MetaCyc_GHE0_2305_MONOMER

10. diphosphate:D-fructose-6-phosphate 1-phosphotransferase, EC 2.7.1.90
   H(+) + D-fructofuranose 1,6-bisphosphate(4-) + phosphate <=> diphosphate(3-) + beta-D-fructofuranose 6-phosphate(2-)  (intracellular)
   Genes: Lferr_0368 or Lferr_1482 or Lferr_2854

11. GTP:alpha-D-mannose-1-phosphate guanylyltransferase, EC 2.7.7.13
   H(+) + GTP + alpha-D-mannose 1-phosphate(2-) <=> diphosphate(3-) + GDP-alpha-D-mannose  (intracellular)
   Genes: Lferr_2573 or Lferr_2891 or MetaCyc_GHE0_2623_MONOMER

12. GDPmannose:mannan 1,4-beta-D-mannosyltransferase, EC 2.4.1.-
   GDP(2-) + 1,4-beta-D-Mannan <=> 1,4-beta-D-Mannan + GDP-alpha-D-mannose  (intracellular)
   Genes: Lferr_2616

13. GDP-mannose 4,6-hydro-lyase (GDP-4-dehydro-6-deoxy-D-mannose-forming), EC 4.2.1.47
   H2O + GDP-4-dehydro-6-deoxy-alpha-D-mannose(2-) <=> GDP-alpha-D-mannose  (intracellular)
   Genes: Lferr_2592 or Lferr_2890 or MetaCyc_GHE0_2642_MONOMER or MetaCyc_GHE0_2945_MONOMER

14. R00887, EC 2.4.1.-
   mannan + GDP-alpha-D-mannose <=> mannan + GDP(2-)  (intracellular)
   Genes: Lferr_2616

15. GDP:D-mannose-1-phosphate guanylyltransferase, EC 2.7.7.22
   H(+) + GDP-alpha-D-mannose + phosphate <=> H(+) + GDP(2-) + alpha-D-mannose 1-phosphate(2-)  (intracellular)
   Genes: Lferr_2573 or Lferr_2891 or MetaCyc_GHE0_2623_MONOMER or MetaCyc_GHE0_2946_MONOMER

Genes: Lferr_1374, Lferr_1479, Lferr_2849, MetaCyc_GHE0_1504_MONOMER, MetaCyc_GHE0_2904_MONOMER, Lferr_2259, MetaCyc_GHE0_2304_MONOMER, Lferr_1482, Lferr_0368, Lferr_2854, MetaCyc_GHE0_1507_MONOMER, MetaCyc_GHE0_370_MONOMER, MetaCyc_GHE0_2909_MONOMER, Lferr_1266, Lferr_2573, Lferr_2891, MetaCyc_GHE0_2946_MONOMER, Lferr_1061, MetaCyc_GHE0_2305_MONOMER, Lferr_2616, Lferr_2592, Lferr_2890, MetaCyc_GHE0_2642_MONOMER, MetaCyc_GHE0_2945_MONOMER, MetaCyc_GHE0_2623_MONOMER